A KEGG organism pathway
Organism: Marinitoga aeolica (Prokaryotes > Bacteria > Thermotogota > Marinitoga)
The steps and any description are KEGG's general ones. This genome's genes are matched to them by orthology.
Only part of this genome's gene assignments is listed here.

Reaction sequence 1 (genes listed for only part of it):
1) Acetyl-[acyl-carrier protein] + Malonyl-[acyl-carrier protein] => Acetoacetyl-[acp]. Acetyl-[acyl-carrier protein] + Malonyl-[acyl-carrier protein] <=> Acetoacetyl-[acp] + CO2 + Acyl-carrier protein (R04355, EC 2.3.1.179). Catalysed by 3-oxoacyl-[acyl-carrier-protein] synthase II: fabF (JRV97_07260).
2) Acetoacetyl-[acp] => (3R)-3-Hydroxybutanoyl-[acyl-carrier protein]. (3R)-3-Hydroxybutanoyl-[acyl-carrier protein] + NADP+ <=> Acetoacetyl-[acp] + NADPH + H+ (R04533, EC 1.1.1.100). Catalysed by 3-oxoacyl-[acyl-carrier protein] reductase: fabG (JRV97_09810).
3) (3R)-3-Hydroxybutanoyl-[acyl-carrier protein] => But-2-enoyl-[acyl-carrier protein]. (3R)-3-Hydroxybutanoyl-[acyl-carrier protein] <=> But-2-enoyl-[acyl-carrier protein] + H2O (R04428, EC 4.2.1.59). Catalysed by 3-hydroxyacyl-[acyl-carrier-protein] dehydratase: fabZ (JRV97_07250).
4) But-2-enoyl-[acyl-carrier protein] => Butyryl-[acp]. Reaction R04429 or R04430.
5) Butyryl-[acp] + Malonyl-[acyl-carrier protein] => 3-Oxohexanoyl-[acp]. Butyryl-[acp] + Malonyl-[acyl-carrier protein] <=> 3-Oxohexanoyl-[acp] + CO2 + Acyl-carrier protein (R04952, EC 2.3.1.179). Catalysed by 3-oxoacyl-[acyl-carrier-protein] synthase II: fabF.
6) 3-Oxohexanoyl-[acp] => (3R)-3-Hydroxyhexanoyl-[acyl-carrier protein]. (3R)-3-Hydroxyhexanoyl-[acyl-carrier protein] + NADP+ <=> 3-Oxohexanoyl-[acp] + NADPH + H+ (R04953, EC 1.1.1.100). Catalysed by 3-oxoacyl-[acyl-carrier protein] reductase: fabG.
7) (3R)-3-Hydroxyhexanoyl-[acyl-carrier protein] => trans-Hex-2-enoyl-[acp]. (3R)-3-Hydroxyhexanoyl-[acyl-carrier protein] <=> trans-Hex-2-enoyl-[acp] + H2O (R04954, EC 4.2.1.59). Catalysed by 3-hydroxyacyl-[acyl-carrier-protein] dehydratase: fabZ.
8) trans-Hex-2-enoyl-[acp] => Hexanoyl-[acp]. Reaction R04955 or R04956.
9) Hexanoyl-[acp] + Malonyl-[acyl-carrier protein] => 3-Oxooctanoyl-[acp]. Hexanoyl-[acp] + Malonyl-[acyl-carrier protein] <=> 3-Oxooctanoyl-[acp] + CO2 + Acyl-carrier protein (R04957, EC 2.3.1.179). Catalysed by 3-oxoacyl-[acyl-carrier-protein] synthase II: fabF.
10) 3-Oxooctanoyl-[acp] => (3R)-3-Hydroxyoctanoyl-[acyl-carrier protein]. (3R)-3-Hydroxyoctanoyl-[acyl-carrier protein] + NADP+ <=> 3-Oxooctanoyl-[acp] + NADPH + H+ (R04536, EC 1.1.1.100). Catalysed by 3-oxoacyl-[acyl-carrier protein] reductase: fabG.
11) (3R)-3-Hydroxyoctanoyl-[acyl-carrier protein] => trans-Oct-2-enoyl-[acp]. (3R)-3-Hydroxyoctanoyl-[acyl-carrier protein] <=> trans-Oct-2-enoyl-[acp] + H2O (R04537, EC 4.2.1.59). Catalysed by 3-hydroxyacyl-[acyl-carrier-protein] dehydratase: fabZ.
12) trans-Oct-2-enoyl-[acp] => Octanoyl-[acp]. Reaction R04958 or R04959.
13) Octanoyl-[acp] + Malonyl-[acyl-carrier protein] => 3-Oxodecanoyl-[acp]. Octanoyl-[acp] + Malonyl-[acyl-carrier protein] <=> 3-Oxodecanoyl-[acp] + CO2 + Acyl-carrier protein (R04960, EC 2.3.1.179). Catalysed by 3-oxoacyl-[acyl-carrier-protein] synthase II: fabF.
14) 3-Oxodecanoyl-[acp] => (3R)-3-Hydroxydecanoyl-[acyl-carrier protein]. (3R)-3-Hydroxydecanoyl-[acyl-carrier protein] + NADP+ <=> 3-Oxodecanoyl-[acp] + NADPH (R04534, EC 1.1.1.100). Catalysed by 3-oxoacyl-[acyl-carrier protein] reductase: fabG.
15) (3R)-3-Hydroxydecanoyl-[acyl-carrier protein] => trans-Dec-2-enoyl-[acp]. (3R)-3-Hydroxydecanoyl-[acyl-carrier protein] <=> trans-Dec-2-enoyl-[acp] + H2O (R04535, EC 4.2.1.59). Catalysed by 3-hydroxyacyl-[acyl-carrier-protein] dehydratase: fabZ.
16) trans-Dec-2-enoyl-[acp] => Decanoyl-[acp]. Reaction R04961 or R04962.
17) Decanoyl-[acp] + Malonyl-[acyl-carrier protein] => 3-Oxododecanoyl-[acp]. Decanoyl-[acp] + Malonyl-[acyl-carrier protein] <=> 3-Oxododecanoyl-[acp] + CO2 + Acyl-carrier protein (R04963, EC 2.3.1.179). Catalysed by 3-oxoacyl-[acyl-carrier-protein] synthase II: fabF.
18) 3-Oxododecanoyl-[acp] => (3R)-3-Hydroxydodecanoyl-[acyl-carrier protein]. (3R)-3-Hydroxydodecanoyl-[acyl-carrier protein] + NADP+ <=> 3-Oxododecanoyl-[acp] + NADPH + H+ (R04964, EC 1.1.1.100). Catalysed by 3-oxoacyl-[acyl-carrier protein] reductase: fabG.
19) (3R)-3-Hydroxydodecanoyl-[acyl-carrier protein] => trans-Dodec-2-enoyl-[acp]. (3R)-3-Hydroxydodecanoyl-[acyl-carrier protein] <=> trans-Dodec-2-enoyl-[acp] + H2O (R04965, EC 4.2.1.59). Catalysed by 3-hydroxyacyl-[acyl-carrier-protein] dehydratase: fabZ.
20) trans-Dodec-2-enoyl-[acp] => Dodecanoyl-[acyl-carrier protein]. Reaction R04724 or R04725.
21) Dodecanoyl-[acyl-carrier protein] + Malonyl-[acyl-carrier protein] => 3-Oxotetradecanoyl-[acp]. Dodecanoyl-[acyl-carrier protein] + Malonyl-[acyl-carrier protein] <=> 3-Oxotetradecanoyl-[acp] + CO2 + Acyl-carrier protein (R04726, EC 2.3.1.179). Catalysed by 3-oxoacyl-[acyl-carrier-protein] synthase II: fabF.
22) 3-Oxotetradecanoyl-[acp] => (3R)-3-Hydroxytetradecanoyl-[acyl-carrier protein]. (3R)-3-Hydroxytetradecanoyl-[acyl-carrier protein] + NADP+ <=> 3-Oxotetradecanoyl-[acp] + NADPH + H+ (R04566, EC 1.1.1.100). Catalysed by 3-oxoacyl-[acyl-carrier protein] reductase: fabG.
23) (3R)-3-Hydroxytetradecanoyl-[acyl-carrier protein] => trans-Tetradec-2-enoyl-[acp]. (3R)-3-Hydroxytetradecanoyl-[acyl-carrier protein] <=> trans-Tetradec-2-enoyl-[acp] + H2O (R04568, EC 4.2.1.59). Catalysed by 3-hydroxyacyl-[acyl-carrier-protein] dehydratase: fabZ.
24) trans-Tetradec-2-enoyl-[acp] => Tetradecanoyl-[acp]. Reaction R04966 or R04967.
25) Tetradecanoyl-[acp] + Malonyl-[acyl-carrier protein] => 3-Oxohexadecanoyl-[acp]. Tetradecanoyl-[acp] + Malonyl-[acyl-carrier protein] <=> 3-Oxohexadecanoyl-[acp] + CO2 + Acyl-carrier protein (R04968, EC 2.3.1.179). Catalysed by 3-oxoacyl-[acyl-carrier-protein] synthase II: fabF.
26) 3-Oxohexadecanoyl-[acp] => (3R)-3-Hydroxypalmitoyl-[acyl-carrier protein]. (3R)-3-Hydroxypalmitoyl-[acyl-carrier protein] + NADP+ <=> 3-Oxohexadecanoyl-[acp] + NADPH + H+ (R04543, EC 1.1.1.100). Catalysed by 3-oxoacyl-[acyl-carrier protein] reductase: fabG.
27) (3R)-3-Hydroxypalmitoyl-[acyl-carrier protein] => trans-Hexadec-2-enoyl-[acp]. (3R)-3-Hydroxypalmitoyl-[acyl-carrier protein] <=> trans-Hexadec-2-enoyl-[acp] + H2O (R04544, EC 4.2.1.59). Catalysed by 3-hydroxyacyl-[acyl-carrier-protein] dehydratase: fabZ.
28) trans-Hexadec-2-enoyl-[acp] => Hexadecanoyl-[acp]. Reaction R04969 or R04970.

Further reactions:
3-Oxohexanoyl-CoA <=> Butanoyl-CoA + Acetyl-CoA. Acetyl-CoA + Butanoyl-CoA <=> CoA + 3-Oxohexanoyl-CoA (R01177, EC 2.3.1.9). Catalysed by acetyl-CoA C-acetyltransferase: JRV97_01845.
Acetoacetyl-CoA <=> Acetyl-CoA. 2 Acetyl-CoA <=> CoA + Acetoacetyl-CoA (R00238, EC 2.3.1.9). Catalysed by acetyl-CoA C-acetyltransferase: JRV97_01845.
Malonyl-CoA => Malonyl-[acyl-carrier protein]. Malonyl-CoA + Acyl-carrier protein <=> CoA + Malonyl-[acyl-carrier protein] (R01626, EC 2.3.1.39). Catalysed by [acyl-carrier-protein] S-malonyltransferase: fabD (JRV97_07235).
Hexadecanoyl-[acp] => 3-Oxostearoyl-[acp]. Hexadecanoyl-[acp] + Malonyl-[acyl-carrier protein] <=> 3-Oxostearoyl-[acp] + Acyl-carrier protein + CO2 (R07762, EC 2.3.1.179). Catalysed by 3-oxoacyl-[acyl-carrier-protein] synthase II: fabF.
3-Oxostearoyl-[acp] => (3R)-3-Hydroxyoctadecanoyl-[acyl-carrier protein]. 3-Oxostearoyl-[acp] + NADPH + H+ <=> (3R)-3-Hydroxyoctadecanoyl-[acyl-carrier protein] + NADP+ (R07763, EC 1.1.1.100). Catalysed by 3-oxoacyl-[acyl-carrier protein] reductase: fabG.
(3R)-3-Hydroxyoctadecanoyl-[acyl-carrier protein] => (2E)-Octadecenoyl-[acp]. (3R)-3-Hydroxyoctadecanoyl-[acyl-carrier protein] <=> (2E)-Octadecenoyl-[acp] + H2O (R07764, EC 2.3.1.-, 4.2.1.-). Catalysed by 3-hydroxyacyl-[acyl-carrier-protein] dehydratase: fabZ.

This pathway is Fatty acid metabolism - Marinitoga aeolica.
KEGG pathway maeo01212
Class: Pathway map

Modules complete in this genome:
Fatty acid biosynthesis, elongation (M00083)
